One subsystem of ModelinRefCondition_4ahmmp (SystemsBioinformatics/cbmpy), a genome-scale metabolic model of an organism or community that the file does not name: 12 reactions.
The model file names no subsystems; reactions are grouped by the subsystem or pathway that their identifiers have in BiGG, VMH, KEGG or MetaCyc, so a group may be only a fragment of its pathway.

1. beta-D-Glucose-6-phosphate_NADP+ 1-oxoreductase, EC 1.1.1.363, 1.1.1.49
   D-Glucose 6-phosphate + NADP+ => H+ + NADPH + 6-phospho-D-glucono-1,5-lactone  (cytosol)

2. 6-phosphogluconolactonase, EC 3.1.1.31
   H2O + 6-phospho-D-glucono-1,5-lactone => H+ + 6-Phospho-D-gluconate  (cytosol)

3. phosphogluconate dehydrogenase, EC 1.1.1.351, 1.1.1.44
   NADP+ + 6-Phospho-D-gluconate => CO2 + NADPH + D-Ribulose 5-phosphate  (cytosol)

4. ribose-5-phosphate isomerase, EC 5.3.1.6
   alpha-D-Ribose 5-phosphate <=> D-Ribulose 5-phosphate  (cytosol)

5. ribulose 5-phosphate 3-epimerase, EC 5.1.3.1
   D-Ribulose 5-phosphate <=> D-Xylulose 5-phosphate  (cytosol)

6. transketolase, EC 2.2.1.1
   alpha-D-Ribose 5-phosphate + D-Xylulose 5-phosphate <=> Glyceraldehyde 3-phosphate + Sedoheptulose 7-phosphate  (cytosol)

7. transaldolase, EC 2.2.1.2
   Glyceraldehyde 3-phosphate + Sedoheptulose 7-phosphate <=> D-Erythrose 4-phosphate + D-Fructose 6-phosphate  (cytosol)

8. Sedoheptulose 1,7-bisphosphate D-glyceraldehyde-3-phosphate-lyase, EC 4.1.2, 4.1.2.13
   Sedoheptulose 1,7-bisphosphate <=> D-Erythrose 4-phosphate + Dihydroxyacetone phosphate  (cytosol)

9. transketolase(2), EC 2.2.1.1
   D-Erythrose 4-phosphate + D-Xylulose 5-phosphate <=> Glyceraldehyde 3-phosphate + D-Fructose 6-phosphate  (cytosol)

10. phosphofructokinase (s7p), EC 2.7.1, 2.7.1.11
   ATP + Sedoheptulose 7-phosphate => ADP + H+ + Sedoheptulose 1,7-bisphosphate  (cytosol)

11. sedoheptulose-bisphosphatase, EC 3.1.3.11, 3.1.3.37
   H2O + Sedoheptulose 1,7-bisphosphate => Phosphate + Sedoheptulose 7-phosphate  (cytosol)

12. glucose 6-phosphate dehydrogenase
   D-Glucose 6-phosphate + NADP+ => H+ + NADPH + 6-phospho-D-glucono-1,5-lactone  (cytosol)

Subsystem: Pentose phosphate pathway